# De Novo Triacylglycerol Biosynthesis TG(18:1(11Z)/18:1(9Z)/20:5(5Z,8Z,11Z,14Z,17Z)) (SMP0074884, PW075900)

Organism: Bos taurus
Category: Metabolic

## Description
A triglyceride (TG, triacylglycerol, TAG, or triacylglyceride) is an ester derived from glycerol and three fatty acids. Triglycerides are the main constituents of body fat in humans and other animals, as well as vegetable fat. They are also present in the blood to enable the bidirectional transference of adipose fat and blood glucose from the liver, and are a major component of human skin oils (Wikipedia). De novo biosynthesis of triglycerides is also known as the phosphatidic acid pathway, and it is mainly associated with the liver and adipose tissue. All membrane-localized enzymes are coloured dark green in the image. First, dihydroxyacetone phosphate (or glycerone phosphate) from glycolysis is used by the cytosolic enzyme glycerol-3-phosphate dehydrogenase [NAD(+)] to synthesize sn-glycerol 3-phosphate. Second, the mitochondrial outer membrane enzyme glycerol-3-phosphate acyltransferase esterifies an acyl-group to the sn-1 position of sn-glycerol 3-phosphate to form 1-acyl-sn-glycerol 3-phosphate (lysophosphatidic acid or LPA). The next three steps are localized to the endoplasmic reticulum membrane. The enzyme 1-acyl-sn-glycerol-3-phosphate acyltransferase converts LPA into phosphatidic acid (1,2-diacyl-sn-glycerol 3-phosphate) by esterifying an acyl-group to the sn-2 position of the glycerol backbone. Next, magnesium-dependent phosphatidate phosphatase catalyzes the conversion of phosphatidic acid into diacylglycerol. Last, the enzyme diacylglycerol O-acyltransferase synthesizes triacylglycerol from diacylglycerol and a fatty acyl-CoA.

## Steps
1. NADH + Dihydroxyacetone phosphate + Hydrogen Ion => NAD + Glycerol 3-phosphate; enzyme: Glycerol-3-phosphate dehydrogenase [NAD(+)], cytoplasmic (GPD1)
2. Glycerol 3-phosphate + cis-Vaccenoyl-CoA => Coenzyme A + LPA(18:1(11Z)/0:0); enzyme: Dihydroxyacetone phosphate acyltransferase (GNPAT)
3. Transport: LPA(18:1(11Z)/0:0) [Mitochondrial Outer Membrane] => LPA(18:1(11Z)/0:0) [Endoplasmic Reticulum Membrane]
4. Oleoyl-CoA + LPA(18:1(11Z)/0:0) => Coenzyme A + PA(18:1(11Z)/18:1(9Z)); enzyme: 1-acyl-sn-glycerol-3-phosphate acyltransferase alpha (AGPAT1)
5. Water + PA(18:1(11Z)/18:1(9Z)) => DG(18:1(11Z)/18:1(9Z)/0:0) + Phosphate; enzyme: Lipin 1 (LPIN1)
6. Eicosapentaenoyl-CoA + DG(18:1(11Z)/18:1(9Z)/0:0) => Coenzyme A + TG(18:1(11Z)/18:1(9Z)/20:5(5Z,8Z,11Z,14Z,17Z)); enzyme: Diacylglycerol O-acyltransferase 1 (DGAT1)

## Linked pathways
Glycolysis via Dihydroxyacetone phosphate

## Proteins
Glycerol-3-phosphate dehydrogenase [NAD(+)], cytoplasmic (GPD1, Q5EA88); Dihydroxyacetone phosphate acyltransferase (GNPAT, A4IF87); Lipin 1 (LPIN1, E1BPE8); Diacylglycerol O-acyltransferase 1 (DGAT1, Q8MK44); 1-acyl-sn-glycerol-3-phosphate acyltransferase alpha (AGPAT1, Q95JH2)

## Metabolites
Coenzyme A; DG(18:1(11Z)/18:1(9Z)/0:0); Dihydroxyacetone phosphate; Eicosapentaenoyl-CoA; Glycerol 3-phosphate; Hydrogen Ion; LPA(18:1(11Z)/0:0); NAD; NADH; Oleoyl-CoA; PA(18:1(11Z)/18:1(9Z)); Phosphate; TG(18:1(11Z)/18:1(9Z)/20:5(5Z,8Z,11Z,14Z,17Z)); Water; cis-Vaccenoyl-CoA